Toluene degradation in an organism or community that the file does not name
Subsystem of CONCOCT_3 (gzampieri/syntrophy), a genome-scale metabolic model of an organism or community that the file does not name. It holds 6 reactions and 1 gene.
The model file names no subsystems; reactions are grouped by the subsystem or pathway that their identifiers have in BiGG, VMH, KEGG or MetaCyc, so a group may be only a fragment of its pathway.

- H2O + NAD + p-Hydroxybenzaldehyde ⇌ 2 H+ + NADH + 4-Hydroxybenzoate in the cytosol. 4-hydroxybenzaldehyde:NAD+ oxidoreductase (EC 1.2.1.28), encoded by CONCOCT_3__19215_75. KEGG R01293; MetaNetX MNXR105209.
- H2O + NADP + p-Hydroxybenzaldehyde ⇌ 2 H+ + NADPH + 4-Hydroxybenzoate in the cytosol. 4-Hydroxybenzaldehyde:NADP+ oxidoreductase (EC 1.2.1.7), encoded by CONCOCT_3__19215_75. KEGG R01294; MetaNetX MNXR106904.
- H2O + NAD + Benzaldehyde ⇌ 2 H+ + NADH + Benzoate in the cytosol. Benzaldehyde:NAD+ oxidoreductase (EC 1.2.1.28), encoded by CONCOCT_3__19215_75. KEGG R01419, R01486; MetaNetX MNXR96365.
- H2O + NADP + Benzaldehyde ⇌ 2 H+ + NADPH + Benzoate in the cytosol. benzaldehyde:NADP+ oxidoreductase (EC 1.2.1.7), encoded by CONCOCT_3__19215_75. KEGG R01420; MetaNetX MNXR106982.
- H2O + NADP + 3-Hydroxybenzaldehyde ⇌ 2 H+ + NADPH + 3-Hydroxybenzoate in the cytosol. 3-hydroxybenzaldehyde:NADP+ oxidoreductase (EC 1.2.1.7), encoded by CONCOCT_3__19215_75. KEGG R07666; MetaNetX MNXR111261.
- H2O + NAD + 3-Hydroxybenzaldehyde ⇌ 2 H+ + NADH + 3-Hydroxybenzoate in the cytosol. 3-hydroxybenzaldehyde:NAD+ oxidoreductase (EC 1.2.1.28), encoded by CONCOCT_3__19215_75. KEGG R07667; MetaNetX MNXR111262.